Path2Models BMID000000140777: Butirosin and neomycin biosynthesis
Organism: Mycobacterium bovis (strain ATCC BAA-935 / AF2122/97)
1 reaction and 1 gene.
The model assigns no subsystems; reactions are grouped by the KEGG pathway of their KEGG reaction, so a group may be only a fragment of its pathway. Arrows are two-way because the pipeline did not curate directions.

1. ATP:D-glucose 6-phosphotransferase, EC 2.7.1.1, 2.7.1.2
   H(+) + beta-D-glucose 6-phosphate(2-) + ADP <-> ATP + D-glucopyranose  (intracellular)
   Genes: Mb0669
   KEGG R00299